Pentose and glucuronate interconversions in [Clostridium] sp. CAG:411 (metagenomic species pangenome msp_0321)
Subsystem of Gut microbiome atlas model msp_0321, a genome-scale metabolic model of [Clostridium] sp. CAG:411 (metagenomic species pangenome msp_0321). It holds 10 reactions.
The model file names no subsystems; reactions are grouped by the subsystem or pathway that their identifiers have in BiGG, VMH, KEGG or MetaCyc, so a group may be only a fragment of its pathway.

- NADP + Xylose <-> NADPH + H+ + D-Xylonolactone in the cytosol. D-xylose:NADP+ 1-oxidoreductase (EC 1.1.1.179), no gene assigned.
- ATP + D-Ribulose -> ADP + D-Ribulose5-phosphate in the cytosol. ATP:D-ribulose 5-phosphotransferase (EC 2.7.1.16, 2.7.1.47), no gene assigned.
- ATP + D-Lyxulose -> ADP + D-Xylulose5-phosphate in the cytosol. ATP:D-xylulose 5-phosphotransferase (EC 2.7.1.17), no gene assigned.
- NADPH + H+ + L-Lyxulose -> NADP + Xylitol in the cytosol. Xylitol:NADP+ 4-oxidoreductase (L-xylulose-forming) (EC 1.1.1.10), no gene assigned.
- ATP + L-Ribulose -> ADP + L-ribulose-5-phosphate in the cytosol. ATP:L-ribulose 5-phosphotransferase (EC 2.7.1.16), no gene assigned.
- NAD + D-Altronate <-> NADH + H+ + D-Tagaturonate in the cytosol. D-Altronate:NAD+ 3-oxidoreductase (EC 1.1.1.58), no gene assigned.
- 5-Dehydro-4-deoxy-D-glucuronate <-> 2,5-Diketo-3-deoxy-D-gluconate in the cytosol. 5-Dehydro-4-deoxy-D-glucuronate ketol-isomerase (EC 5.3.1.17), no gene assigned.
- NADH + H+ + 2,5-Diketo-3-deoxy-D-gluconate -> NAD + 2-keto-3-deoxygluconate in the cytosol. 2-Dehydro-3-deoxy-D-gluconate:NAD+ 5-oxidoreductase (EC 1.1.1.125, 1.1.1.127), no gene assigned.
- D-Mannonate -> H2O + 2-keto-3-deoxygluconate in the cytosol. D-mannonate hydro-lyase (EC 4.2.1.8), no gene assigned.
- H2O + Glucuronide -> Alcohol + Glucuronate in the cytosol. beta-D-Glucuronoside glucuronosohydrolase (EC 3.2.1.31), no gene assigned.